One subsystem of G177_gf (liaochen1988/Deep_learning_metabolomics_Sergei), a genome-scale metabolic model of an organism or community that the file does not name: 12 reactions and 1 gene.
The model file names no subsystems; reactions are grouped by the subsystem or pathway that their identifiers have in BiGG, VMH, KEGG or MetaCyc, so a group may be only a fragment of its pathway.

reaction | equation | compartment | EC | gene rule | PMID
Acetyl-CoA acyltransferase (hexadecanoyl-CoA), (r) | 3-Oxooctadecanoyl-CoA + Coenzyme A ⇌ Acetyl-CoA + Palmitoyl-CoA (n-C16:0CoA) | cytosol | - | PFFPKHCH_01072 | -
Acetyl-CoA C-acetyltransferase | 2 Acetyl-CoA ⇌ Acetoacetyl-CoA + Coenzyme A | cytosol | 2.3.1.9 | PFFPKHCH_01072 | -
Acetyl-CoA C-acyltransferase (butanoyl-CoA) (r) | Acetyl-CoA + Butanoyl-CoA ⇌ 3-Oxohexanoyl-CoA + Coenzyme A | cytosol | 2.3.1.16, 2.3.1.9 | PFFPKHCH_01072 | -
Acetyl-CoA C-acyltransferase (hexanoyl-CoA) (r) | Acetyl-CoA + Hexanoyl-CoA (n-C6:0CoA) ⇌ 3-Oxooctanoyl-CoA + Coenzyme A | cytosol | 2.3.1.9 | PFFPKHCH_01072 | -
Acetyl-CoA C-acyltransferase (octanoyl-CoA) (r) | Acetyl-CoA + Octanoyl-CoA (n-C8:0CoA) ⇌ 3-Oxodecanoyl-CoA + Coenzyme A | cytosol | 2.3.1.16, 2.3.1.9 | PFFPKHCH_01072 | -
Acetyl-CoA C-acyltransferase (decanoyl-CoA) (r) | Acetyl-CoA + Decanoyl-CoA (n-C10:0CoA) ⇌ 3-Oxododecanoyl-CoA + Coenzyme A | cytosol | 2.3.1.9 | PFFPKHCH_01072 | -
Acetyl-CoA C-acyltransferase (dodecanoyl-CoA) (r) | Acetyl-CoA + Dodecanoyl-CoA (n-C12:0CoA) ⇌ 3-Oxotetradecanoyl-CoA + Coenzyme A | cytosol | 2.3.1.16, 2.3.1.9 | PFFPKHCH_01072 | -
Acetyl-CoA C-acyltransferase (tetradecanoyl-CoA) (r) | Acetyl-CoA + Tetradecanoyl-CoA (n-C14:0CoA) ⇌ 3-Oxohexadecanoyl-CoA + Coenzyme A | cytosol | 2.3.1.155, 2.3.1.16, 2.3.1.9 | PFFPKHCH_01072 | -
Acetyl-CoA carboxylase | Acetyl-CoA + ATP + Bicarbonate → ADP + H+ + Malonyl CoA + Phosphate | cytosol | 6.4.1.2 | - | -
Acetyl-CoA C-acyltransferase (3-oxovaleryl-CoA) | Acetyl-CoA + Propanoyl-CoA ⇌ 3-Ocopentanoyl-CoA + Coenzyme A | cytosol | - | PFFPKHCH_01072 | -
3-hydroxyacyl-CoA dehydrogenase (3-hydroxyacyl-CoA dehydrogenase (3-oxovaleryl-CoA)) | 3-Ocopentanoyl-CoA + H+ + Nicotinamide adenine dinucleotide - reduced ⇌ 3-Hydroxypentoyl-CoA + Nicotinamide adenine dinucleotide | cytosol | - | - | -
Acyl-CoA dehydrogenase (butanoyl-CoA) | Butanoyl-CoA + Flavin adenine dinucleotide oxidized → Crotonoyl-CoA + Flavin adenine dinucleotide reduced | cytosol | 1.3.3.6, 1.3.8.1, 1.3.8.7, 1.3.99.-, 1.3.99.3 | - | -

Subsystem: Membrane Lipid Metabolism